Vitamin B2 metabolism in an organism or community that the file does not name
Subsystem of Model Exported from COBRA Toolbox (turnbaughlab/2022_Elenta_metabolicReconstructions), a genome-scale metabolic model of an organism or community that the file does not name. It holds 5 reactions and 10 genes.

1. flavin reductase (NAD) (FLVRx), EC 1.5.1.36, 1.5.1.41
   H+ + NADH + Riboflavin → NAD+ + Reduced riboflavin  (cytoplasm)
   Genes: Eggerthella_lenta_ATCC25559.CDS.2233_CDS or Eggerthella_lenta_ATCC25559.CDS.2233

2. GTP diphosphokinase (GTPDPK), EC 2.7.6.5
   ATP + GTP → AMP + Guanosine 3-diphosphate 5-triphosphate + H+  (cytoplasm)
   Genes: Eggerthella_lenta_ATCC25559.CDS.1058 or Eggerthella_lenta_ATCC25559.CDS.1058_CDS or Eggerthella_lenta_ATCC25559.CDS.1829 or Eggerthella_lenta_ATCC25559.CDS.1829_CDS

3. 5-Nucleotidase (dTMP) (NTD5_a), EC 3.1.3.35, 3.1.3.5, 3.1.3.89
   H2O + NMN → phosphate + N-Ribosylnicotinamide  (cytoplasm)
   Genes: Eggerthella_lenta_ATCC25559.CDS.1857_CDS or Eggerthella_lenta_ATCC25559.CDS.1857

4. Riboflavin Kinase (RBFK), EC 2.7.1.26
   ATP + Riboflavin → ADP + FMN + H+  (cytoplasm)
   Genes: (Eggerthella_lenta_ATCC25559.CDS.3074 or Eggerthella_lenta_ATCC25559.CDS.3074_CDS) and (Eggerthella_lenta_ATCC25559.CDS.3074 or Eggerthella_lenta_ATCC25559.CDS.3074_CDS)

5. FMN Adenylyltransferase (FMNAT), EC 2.7.7.2
   ATP + FMN + H+ → FAD + Diphosphate  (cytoplasm)
   Genes: (Eggerthella_lenta_ATCC25559.CDS.3074_CDS or Eggerthella_lenta_ATCC25559.CDS.3074) and (Eggerthella_lenta_ATCC25559.CDS.3074_CDS or Eggerthella_lenta_ATCC25559.CDS.3074)

Genes: Eggerthella_lenta_ATCC25559.CDS.2233_CDS, Eggerthella_lenta_ATCC25559.CDS.2233, Eggerthella_lenta_ATCC25559.CDS.3074_CDS, Eggerthella_lenta_ATCC25559.CDS.3074, Eggerthella_lenta_ATCC25559.CDS.1058, Eggerthella_lenta_ATCC25559.CDS.1058_CDS, Eggerthella_lenta_ATCC25559.CDS.1829, Eggerthella_lenta_ATCC25559.CDS.1829_CDS, Eggerthella_lenta_ATCC25559.CDS.1857_CDS, Eggerthella_lenta_ATCC25559.CDS.1857